Tyrosine, Tryptophan, and Phenylalanine Metabolism in an organism or community that the file does not name
Subsystem of 149 (SBRG/bigg_models), a genome-scale metabolic model of an organism or community that the file does not name. It holds 23 reactions and 24 genes.

reaction | equation | compartment | EC | gene rule | PMID
DDPA: 3-deoxy-D-arabino-heptulosonate 7-phosphate synthetase | H2O + D-Erythrose 4-phosphate + Phosphoenolpyruvate => 2-Dehydro-3-deoxy-D-arabino-heptonate 7-phosphate + Phosphate | cytosol | 2.5.1.54 | ECSP_3546 or ECSP_0806 or ECSP_2271 | -
DHQS: 3-dehydroquinate synthase | 2-Dehydro-3-deoxy-D-arabino-heptonate 7-phosphate => Phosphate + 3-Dehydroquinate | cytosol | 4.2.3.4 | ECSP_4338 | -
DHQTi: 3-dehydroquinate dehydratase, irreversible | 3-Dehydroquinate => H2O + 3-Dehydroshikimate | cytosol | 4.2.1.10 | ECSP_2260 | -
SHK3Dr: Shikimate dehydrogenase | H+ + NADPH + 3-Dehydroshikimate <=> Shikimate + NADP+ | cytosol | 1.1.1.25, 1.1.1.282 | ECSP_2259 or ECSP_4252 | -
SHKK: Shikimate kinase | Shikimate + ATP => Shikimate 5-phosphate + H+ + ADP | cytosol | 2.7.1.71 | ECSP_4339 or ECSP_0450 | -
PSCVT: 3-phosphoshikimate 1-carboxyvinyltransferase | Shikimate 5-phosphate + Phosphoenolpyruvate <=> Phosphate + 5-O-(1-Carboxyvinyl)-3-phosphoshikimate | cytosol | 2.5.1.19 | ECSP_1012 | -
CHORS: Chorismate synthase | 5-O-(1-Carboxyvinyl)-3-phosphoshikimate => chorismate + Phosphate | cytosol | 4.2.3.5 | ECSP_3204 | -
ANS: Anthranilate synthase | chorismate + L-Glutamine => L-Glutamate + Anthranilate + H+ + Pyruvate | cytosol | 4.1.3.27 | ECSP_1782 and ECSP_1783 | -
ACANTHAT: Acetyl-CoA:anthranilate acetyltransferase | Acetyl-CoA + Anthranilate => CoA + N-Acetylanthranilate | cytosol | - | nhoA | -
ANPRT: Anthranilate phosphoribosyltransferase | 5-Phospho-alpha-D-ribose 1-diphosphate + Anthranilate => N-(5-Phospho-D-ribosyl)anthranilate + Diphosphate | cytosol | 2.4.2.18 | ECSP_1782 | -
PRAIi: Phosphoribosylanthranilate isomerase (irreversible) | N-(5-Phospho-D-ribosyl)anthranilate => 1-(2-Carboxyphenylamino)-1-deoxy-D-ribulose 5-phosphate | cytosol | 5.3.1.24 | ECSP_1781 | -
IGPS: Indole-3-glycerol-phosphate synthase | H+ + 1-(2-Carboxyphenylamino)-1-deoxy-D-ribulose 5-phosphate => CO2 + C'-(3-Indolyl)-glycerol 3-phosphate + H2O | cytosol | 4.1.1.48 | ECSP_1781 | -
TRPS1: Tryptophan synthase (indoleglycerol phosphate) | L-Serine + C'-(3-Indolyl)-glycerol 3-phosphate => H2O + Glyceraldehyde 3-phosphate + L-Tryptophan | cytosol | 4.2.1.20 | ECSP_1779 and ECSP_1780 | -
TRPAS2: Tryptophanase (L-tryptophan) | H2O + L-Tryptophan <=> Ammonium + Indole + Pyruvate | cytosol | 4.1.99.1 | ECSP_4756 | -
TRPS2: Tryptophan synthase (indole) | L-Serine + Indole => H2O + L-Tryptophan | cytosol | 4.2.1.122, 4.2.1.20 | ECSP_1779 and ECSP_1780 | -
TRPS3: Tryptophan synthase (indoleglycerol phosphate) | C'-(3-Indolyl)-glycerol 3-phosphate => Glyceraldehyde 3-phosphate + Indole | cytosol | 4.1.2.8, 4.2.1.20 | ECSP_1779 and ECSP_1780 | -
PHETA1: Phenylalanine transaminase | L-Phenylalanine + 2-Oxoglutarate <=> L-Glutamate + Phenylpyruvate | cytosol | 2.6.1.1, 2.6.1.5, 2.6.1.57 | ECSP_5150 or ECSP_1032 or ECSP_4819 | -
TYRTA: Tyrosine transaminase | 2-Oxoglutarate + L-Tyrosine <=> L-Glutamate + 3-(4-Hydroxyphenyl)pyruvate | cytosol | 2.6.1.1, 2.6.1.5, 2.6.1.57 | ECSP_5150 or ECSP_1032 | -
CHORM: Chorismate mutase | chorismate => Prephenate | cytosol | 5.4.99.5 | ECSP_3544 or ECSP_3545 | -
PPND: Prephenate dehydrogenase | NAD+ + Prephenate => NADH + CO2 + 3-(4-Hydroxyphenyl)pyruvate | cytosol | 1.3.1.12 | ECSP_3545 | -
PPNDH: Prephenate dehydratase | Prephenate + H+ => H2O + Phenylpyruvate + CO2 | cytosol | 4.2.1.51, 4.2.1.91 | ECSP_3544 | -
QUINDH: Quinate dehydrogenase | NAD+ + Quinate <=> NADH + 3-Dehydroquinate + 2 H+ | cytosol | 1.1.1.24, 1.1.1.282 | ECSP_2259 | -
TYRPpp: Phospho-L-tyrosine phosphatase (periplasmic) | H2O + Phosphotyrosine => L-Tyrosine + Phosphate | periplasm | - | ECSP_5152 | -

Genes: nhoA, ECSP_1782, ECSP_1783, ECSP_3544, ECSP_3545, ECSP_3204, ECSP_3546, ECSP_0806, ECSP_2271, ECSP_4338, ECSP_2260, ECSP_1781, ECSP_5150, ECSP_1032, ECSP_4819, ECSP_1012, ECSP_2259, ECSP_4252, ECSP_4339, ECSP_0450, ECSP_4756, ECSP_1779, ECSP_1780, ECSP_5152